Pathway: Metabolic pathways - Salmonella enterica subsp. enterica serovar Schwarzengrund (part 3 of 10)
KEGG pathway sew01100
Organism: Salmonella enterica subsp. enterica serovar Schwarzengrund (Prokaryotes > Bacteria > Enterobacteria > Salmonella)
The steps and any description are KEGG's general ones. This genome's genes are matched to them by orthology.

Riboflavin biosynthesis, plants and bacteria, GTP => riboflavin/FMN/FAD (module M00125, complete in this genome):
(8) Riboflavin <=> FMN. ATP + Riboflavin <=> ADP + FMN (R00549, EC 2.7.1.26). Catalysed by riboflavin kinase / FMN adenylyltransferase: ribF (SeSA_A0049).
(9) FMN <=> FAD. ATP + FMN <=> Diphosphate + FAD (R00161, EC 2.7.7.2). Catalysed by riboflavin kinase / FMN adenylyltransferase: ribF.

Menaquinone biosynthesis, chorismate (+ polyprenyl-PP) => menaquinol (module M00116, complete in this genome):
(1) Chorismate <=> Isochorismate (R01717, EC 5.4.4.2). Catalysed by isochorismate synthase: SeSA_A0753; menaquinone-specific isochorismate synthase: SeSA_A2538.
(2) Isochorismate <=> 2-Succinyl-5-enolpyruvyl-6-hydroxy-3-cyclohexene-1-carboxylate. Isochorismate + 2-Oxoglutarate <=> 2-Succinyl-5-enolpyruvyl-6-hydroxy-3-cyclohexene-1-carboxylate + CO2 (R08165, EC 2.2.1.9). Catalysed by 2-succinyl-5-enolpyruvyl-6-hydroxy-3-cyclohexene-1-carboxylate synthase: menD (SeSA_A2537).
(3) 2-Succinyl-5-enolpyruvyl-6-hydroxy-3-cyclohexene-1-carboxylate <=> (1R,6R)-6-Hydroxy-2-succinylcyclohexa-2,4-diene-1-carboxylate. 2-Succinyl-5-enolpyruvyl-6-hydroxy-3-cyclohexene-1-carboxylate <=> (1R,6R)-6-Hydroxy-2-succinylcyclohexa-2,4-diene-1-carboxylate + Pyruvate (R08166, EC 4.2.99.20). Catalysed by 2-succinyl-6-hydroxy-2,4-cyclohexadiene-1-carboxylate synthase: SeSA_A2536.
(4) (1R,6R)-6-Hydroxy-2-succinylcyclohexa-2,4-diene-1-carboxylate <=> 2-Succinylbenzoate. 2-Succinylbenzoate + H2O <=> (1R,6R)-6-Hydroxy-2-succinylcyclohexa-2,4-diene-1-carboxylate (R04031, EC 4.2.1.113). Catalysed by o-succinylbenzoate synthase: menC (SeSA_A2534).
(5) 2-Succinylbenzoate <=> 2-Succinylbenzoyl-CoA. ATP + 2-Succinylbenzoate + CoA <=> AMP + Diphosphate + 2-Succinylbenzoyl-CoA (R04030, EC 6.2.1.26). Catalysed by o-succinylbenzoate---CoA ligase: menE (SeSA_A2533).
(6) 2-Succinylbenzoyl-CoA <=> 1,4-Dihydroxy-2-naphthoyl-CoA. 2-Succinylbenzoyl-CoA <=> 1,4-Dihydroxy-2-naphthoyl-CoA + H2O (R07263, EC 4.1.3.36). Catalysed by naphthoate synthase: menB (SeSA_A2535).
(7) 1,4-Dihydroxy-2-naphthoyl-CoA <=> 1,4-Dihydroxy-2-naphthoate. 1,4-Dihydroxy-2-naphthoyl-CoA + H2O <=> 1,4-Dihydroxy-2-naphthoate + CoA (R07262, EC 3.1.2.28). Catalysed by 1,4-dihydroxy-2-naphthoyl-CoA hydrolase: SeSA_A1462.
(8) 1,4-Dihydroxy-2-naphthoate + all-trans-Polyprenyl diphosphate <=> Demethylmenaquinol. all-trans-Polyprenyl diphosphate + 1,4-Dihydroxy-2-naphthoate <=> Demethylmenaquinol + Diphosphate + CO2 (R10757, EC 2.5.1.74). Catalysed by 1,4-dihydroxy-2-naphthoate polyprenyltransferase: menA (SeSA_A4306).
(9) Demethylmenaquinol <=> Menaquinol. Demethylmenaquinol + S-Adenosyl-L-methionine <=> Menaquinol + S-Adenosyl-L-homocysteine (R09736, EC 2.1.1.163). Catalysed by demethylmenaquinone methyltransferase / 2-methoxy-6-polyprenyl-1,4-benzoquinol methylase: SeSA_A4178.

Ubiquinone biosynthesis, prokaryotes, chorismate (+ polyprenyl-PP) => ubiquinol (module M00117, complete in this genome):
(1) Chorismate <=> 4-Hydroxybenzoate. 4-Hydroxybenzoate + Pyruvate <=> Chorismate (R01302, EC 4.1.3.40). Catalysed by chorismate lyase: SeSA_A4425.
(2) 4-Hydroxybenzoate + all-trans-Polyprenyl diphosphate <=> 4-Hydroxy-3-polyprenylbenzoate. all-trans-Polyprenyl diphosphate + 4-Hydroxybenzoate <=> 4-Hydroxy-3-polyprenylbenzoate + Diphosphate (R05000, EC 2.5.1.39). Catalysed by 4-hydroxybenzoate polyprenyltransferase: ubiA (SeSA_A4426).
(3) 4-Hydroxy-3-polyprenylbenzoate <=> 2-Polyprenylphenol. 2-Polyprenylphenol + CO2 <=> 4-Hydroxy-3-polyprenylbenzoate (R04985, EC 4.1.1.98). Catalysed by 4-hydroxy-3-polyprenylbenzoate decarboxylase: ubiD (SeSA_A4186); flavin prenyltransferase: SeSA_A2586, kpdB (SeSA_A3071).
(4) 2-Polyprenylphenol <=> 2-Polyprenyl-6-hydroxyphenol. 2-Polyprenylphenol + NADPH + H+ + Oxygen <=> 2-Polyprenyl-6-hydroxyphenol + NADP+ + H2O (R08768, EC 1.14.13.240). Catalysed by 2-polyprenylphenol 6-hydroxylase: SeSA_A3227.
(5) 2-Polyprenyl-6-hydroxyphenol <=> 2-Polyprenyl-6-methoxyphenol. 2-Polyprenyl-6-hydroxyphenol + S-Adenosyl-L-methionine <=> 2-Polyprenyl-6-methoxyphenol + S-Adenosyl-L-homocysteine (R08769, EC 2.1.1.222). Catalysed by 2-polyprenyl-6-hydroxyphenyl methylase / 3-demethylubiquinone-9 3-methyltransferase: ubiG (SeSA_A2503).
(6) 2-Polyprenyl-6-methoxyphenol <=> 2-Methoxy-6-all-trans-polyprenyl-1,4-benzoquinol. 2-Polyprenyl-6-methoxyphenol + Oxygen <=> 2-Methoxy-6-all-trans-polyprenyl-1,4-benzoquinol + H2O (R12658, EC 1.14.13.-). Catalysed by 2-octaprenyl-6-methoxyphenol hydroxylase: ubiH (SeSA_A3228).
(7) 2-Methoxy-6-all-trans-polyprenyl-1,4-benzoquinol <=> 5-Methoxy-2-methyl-3-(all-trans-polyprenyl)benzene-1,4-diol. S-Adenosyl-L-methionine + 2-Methoxy-6-all-trans-polyprenyl-1,4-benzoquinol <=> S-Adenosyl-L-homocysteine + 5-Methoxy-2-methyl-3-(all-trans-polyprenyl)benzene-1,4-diol (R09737, EC 2.1.1.201). Catalysed by demethylmenaquinone methyltransferase / 2-methoxy-6-polyprenyl-1,4-benzoquinol methylase: SeSA_A4178.
(8) 5-Methoxy-2-methyl-3-(all-trans-polyprenyl)benzene-1,4-diol <=> 3-Demethylubiquinol. 5-Methoxy-2-methyl-3-(all-trans-polyprenyl)benzene-1,4-diol + Reduced acceptor + Oxygen <=> 3-Demethylubiquinol + Acceptor + H2O (R12067, EC 1.14.99.60). Catalysed by 3-demethoxyubiquinol 3-hydroxylase: SeSA_A0825.
(9) 3-Demethylubiquinol <=> Ubiquinol. S-Adenosyl-L-methionine + 3-Demethylubiquinol <=> S-Adenosyl-L-homocysteine + Ubiquinol (R12657, EC 2.1.1.64). Catalysed by 2-polyprenyl-6-hydroxyphenyl methylase / 3-demethylubiquinone-9 3-methyltransferase: ubiG.

C5 isoprenoid biosynthesis, non-mevalonate pathway (module M00096, complete in this genome):
(1) D-Glyceraldehyde 3-phosphate + Pyruvate <=> 1-Deoxy-D-xylulose 5-phosphate. Pyruvate + D-Glyceraldehyde 3-phosphate <=> 1-Deoxy-D-xylulose 5-phosphate + CO2 (R05636, EC 2.2.1.7). Catalysed by 1-deoxy-D-xylulose-5-phosphate synthase: dxs (SeSA_A0482).
(2) 1-Deoxy-D-xylulose 5-phosphate <=> 2-C-Methyl-D-erythritol 4-phosphate. 2-C-Methyl-D-erythritol 4-phosphate + NADP+ <=> 1-Deoxy-D-xylulose 5-phosphate + NADPH + H+ (R05688, EC 1.1.1.267). Catalysed by 1-deoxy-D-xylulose-5-phosphate reductoisomerase: dxr (SeSA_A0245).
(3) 2-C-Methyl-D-erythritol 4-phosphate <=> 4-(Cytidine 5'-diphospho)-2-C-methyl-D-erythritol. 2-C-Methyl-D-erythritol 4-phosphate + CTP <=> 4-(Cytidine 5'-diphospho)-2-C-methyl-D-erythritol + Diphosphate (R05633, EC 2.7.7.60). Catalysed by 2-C-methyl-D-erythritol 4-phosphate cytidylyltransferase: ispD (SeSA_A3081).
(4) 4-(Cytidine 5'-diphospho)-2-C-methyl-D-erythritol <=> 2-Phospho-4-(cytidine 5'-diphospho)-2-C-methyl-D-erythritol. 4-(Cytidine 5'-diphospho)-2-C-methyl-D-erythritol + ATP <=> 2-Phospho-4-(cytidine 5'-diphospho)-2-C-methyl-D-erythritol + ADP (R05634, EC 2.7.1.148). Catalysed by 4-diphosphocytidyl-2-C-methyl-D-erythritol kinase: ispE (SeSA_A1917).
(5) 2-Phospho-4-(cytidine 5'-diphospho)-2-C-methyl-D-erythritol <=> 2-C-Methyl-D-erythritol 2,4-cyclodiphosphate. 2-Phospho-4-(cytidine 5'-diphospho)-2-C-methyl-D-erythritol <=> 2-C-Methyl-D-erythritol 2,4-cyclodiphosphate + CMP (R05637, EC 4.6.1.12). Catalysed by 2-C-methyl-D-erythritol 2,4-cyclodiphosphate synthase: ispF (SeSA_A3080).
(6) 2-C-Methyl-D-erythritol 2,4-cyclodiphosphate <=> 1-Hydroxy-2-methyl-2-butenyl 4-diphosphate. 2-C-Methyl-D-erythritol 2,4-cyclodiphosphate + 2 Reduced ferredoxin <=> 1-Hydroxy-2-methyl-2-butenyl 4-diphosphate + H2O + 2 Oxidized ferredoxin (R08689, EC 1.17.7.1). Catalysed by (E)-4-hydroxy-3-methylbut-2-enyl-diphosphate synthase: ispG (SeSA_A2762). Alternatively: 1-Hydroxy-2-methyl-2-butenyl 4-diphosphate + H2O + Oxidized flavodoxin <=> 2-C-Methyl-D-erythritol 2,4-cyclodiphosphate + Reduced flavodoxin (R10859, EC 1.17.7.3). Catalysed by (E)-4-hydroxy-3-methylbut-2-enyl-diphosphate synthase: ispG.
(7) 1-Hydroxy-2-methyl-2-butenyl 4-diphosphate <=> Isopentenyl diphosphate. 1-Hydroxy-2-methyl-2-butenyl 4-diphosphate + 2 Reduced ferredoxin + 2 H+ <=> Isopentenyl diphosphate + 2 Oxidized ferredoxin + H2O (R05884, EC 1.17.7.4). Catalysed by 4-hydroxy-3-methylbut-2-en-1-yl diphosphate reductase: ispH (SeSA_A0054).
(8) Isopentenyl diphosphate <=> Dimethylallyl diphosphate (R01123, EC 5.3.3.2). Catalysed by isopentenyl-diphosphate Delta-isomerase: idi (SeSA_A3207).

Thiamine biosynthesis, prokaryotes, AIR (+ DXP/tyrosine) => TMP/TPP (module M00127, complete in this genome):
(1) Sulfur-carrier protein <=> Adenylyl-[sulfur-carrier protein]. Sulfur-carrier protein + ATP <=> Adenylyl-[sulfur-carrier protein] + Diphosphate (R07459, EC 2.7.7.73). Catalysed by sulfur carrier protein ThiS adenylyltransferase: SeSA_A4372.
(2) Adenylyl-[sulfur-carrier protein] <=> Thiocarboxy-[sulfur-carrier protein]. [Enzyme]-S-sulfanylcysteine + Adenylyl-[sulfur-carrier protein] + Reduced acceptor <=> AMP + Thiocarboxy-[sulfur-carrier protein] + [Enzyme]-cysteine + Acceptor (R07461, EC 2.8.1.4). Catalysed by tRNA uracil 4-sulfurtransferase: thiI (SeSA_A0485).
(3) New starting compound: L-Tyrosine <=> Iminoglycine. L-Tyrosine + S-Adenosyl-L-methionine + Reduced acceptor <=> Iminoglycine + 4-Cresol + 5'-Deoxyadenosine + L-Methionine + Acceptor (R10246, EC 4.1.99.19). Catalysed by 2-iminoacetate synthase: thiH (SeSA_A4369).
(4) 1-Deoxy-D-xylulose 5-phosphate + Iminoglycine + Thiocarboxy-[sulfur-carrier protein] <=> 2-[(2R,5Z)-2-Carboxy-4-methylthiazol-5(2H)-ylidene]ethyl phosphate. 1-Deoxy-D-xylulose 5-phosphate + Iminoglycine + Thiocarboxy-[sulfur-carrier protein] <=> 2-[(2R,5Z)-2-Carboxy-4-methylthiazol-5(2H)-ylidene]ethyl phosphate + Sulfur-carrier protein + 2 H2O (R10247, EC 2.8.1.10). Catalysed by thiazole synthase: thiG (SeSA_A4370).
(5) 2-[(2R,5Z)-2-Carboxy-4-methylthiazol-5(2H)-ylidene]ethyl phosphate <=> 2-(2-Carboxy-4-methylthiazol-5-yl)ethyl phosphate. Reaction R09977. No gene is listed for this step.
(6) New starting compound: Aminoimidazole ribotide <=> 4-Amino-2-methyl-5-(phosphooxymethyl)pyrimidine. Aminoimidazole ribotide + S-Adenosyl-L-methionine <=> 4-Amino-2-methyl-5-(phosphooxymethyl)pyrimidine + 5'-Deoxyadenosine + L-Methionine + Formate + CO (R03472, EC 4.1.99.17). Catalysed by phosphomethylpyrimidine synthase: thiC (SeSA_A4374).
(7) 4-Amino-2-methyl-5-(phosphooxymethyl)pyrimidine <=> 4-Amino-5-hydroxymethyl-2-methylpyrimidine diphosphate. ATP + 4-Amino-2-methyl-5-(phosphooxymethyl)pyrimidine <=> ADP + 4-Amino-5-hydroxymethyl-2-methylpyrimidine diphosphate (R04509, EC 2.7.4.7). Catalysed by hydroxymethylpyrimidine/phosphomethylpyrimidine kinase: thiD (SeSA_A2382).
(8) 4-Amino-5-hydroxymethyl-2-methylpyrimidine diphosphate + 2-(2-Carboxy-4-methylthiazol-5-yl)ethyl phosphate <=> Thiamin monophosphate. 4-Amino-5-hydroxymethyl-2-methylpyrimidine diphosphate + 2-(2-Carboxy-4-methylthiazol-5-yl)ethyl phosphate <=> Thiamin monophosphate + Diphosphate + CO2 (R10712, EC 2.5.1.3). Catalysed by thiamine-phosphate pyrophosphorylase: thiE (SeSA_A4373).
(9) Thiamin monophosphate <=> Thiamin diphosphate. ATP + Thiamin monophosphate <=> ADP + Thiamin diphosphate (R00617, EC 2.7.4.16). Catalysed by thiamine-monophosphate kinase: thiL (SeSA_A0479).

Deoxyribonucleotide biosynthesis, ADP/GDP/CDP/UDP => dATP/dGTP/dCTP/dUTP (module M00053, complete in this genome):
(1) ADP <=> dADP. dADP + Thioredoxin disulfide + H2O <=> Thioredoxin + ADP (R02017, EC 1.17.4.1). Catalysed by ribonucleoside-diphosphate reductase alpha chain: nrdA (SeSA_A2504), SeSA_A2955; ribonucleoside-diphosphate reductase beta chain: nrdB (SeSA_A2505), SeSA_A2956.
(2) dADP <=> dATP. ATP + dADP <=> ADP + dATP (R01137, EC 2.7.4.6). Catalysed by nucleoside-diphosphate kinase: SeSA_A2765.
(3) New starting compound: GDP <=> dGDP. dGDP + Thioredoxin disulfide + H2O <=> GDP + Thioredoxin (R02019, EC 1.17.4.1). Catalysed by ribonucleoside-diphosphate reductase alpha chain: nrdA, SeSA_A2955; ribonucleoside-diphosphate reductase beta chain: nrdB, SeSA_A2956.
(4) dGDP <=> dGTP. ATP + dGDP <=> ADP + dGTP (R01857, EC 2.7.4.6). Catalysed by nucleoside-diphosphate kinase: SeSA_A2765.
(5) New starting compound: CDP <=> dCDP. dCDP + Thioredoxin disulfide + H2O <=> Thioredoxin + CDP (R02024, EC 1.17.4.1). Catalysed by ribonucleoside-diphosphate reductase alpha chain: nrdA, SeSA_A2955; ribonucleoside-diphosphate reductase beta chain: nrdB, SeSA_A2956.
(6) dCDP <=> dCTP. ATP + dCDP <=> ADP + dCTP (R02326, EC 2.7.4.6). Catalysed by nucleoside-diphosphate kinase: SeSA_A2765.
(7) New starting compound: UDP <=> dUDP. dUDP + Thioredoxin disulfide + H2O <=> Thioredoxin + UDP (R02018, EC 1.17.4.1). Catalysed by ribonucleoside-diphosphate reductase alpha chain: nrdA, SeSA_A2955; ribonucleoside-diphosphate reductase beta chain: nrdB, SeSA_A2956.
(8) dUDP <=> dUTP. ATP + dUDP <=> ADP + dUTP (R02331, EC 2.7.4.6). Catalysed by nucleoside-diphosphate kinase: SeSA_A2765.

Gluconeogenesis, oxaloacetate => fructose-6P (module M00003, complete in this genome):
(1) Oxaloacetate <=> Phosphoenolpyruvate. ATP + Oxaloacetate <=> ADP + Phosphoenolpyruvate + CO2 (R00341, EC 4.1.1.49). Catalysed by phosphoenolpyruvate carboxykinase (ATP): pckA (SeSA_A3698).
(2) Phosphoenolpyruvate <=> 2-Phospho-D-glycerate. Reaction R00658 (eno), as in step 9 of module M00001.
(3) 2-Phospho-D-glycerate <=> 3-Phospho-D-glycerate. Reaction R01518 (gpmA, gpmI, SeSA_A4836), as in step 8 of module M00001.
(4) 3-Phospho-D-glycerate <=> 3-Phospho-D-glyceroyl phosphate. Reaction R01512 (pgk), as in step 7 of module M00001.
(5) 3-Phospho-D-glyceroyl phosphate <=> D-Glyceraldehyde 3-phosphate. Reaction R01061 (gapA, gap), as in step 6 of module M00001.
(6) D-Glyceraldehyde 3-phosphate <=> Glycerone phosphate. Reaction R01015 (tpiA), as in step 5 of module M00001.
(7) Glycerone phosphate + D-Glyceraldehyde 3-phosphate <=> D-Fructose 1,6-bisphosphate. Reaction R01068 (fbaA), as in step 4 of module M00001.
(8) D-Fructose 1,6-bisphosphate <=> D-Fructose 6-phosphate. D-Fructose 1,6-bisphosphate + H2O <=> D-Fructose 6-phosphate + Orthophosphate (R00762, EC 3.1.3.11). Catalysed by fructose-1,6-bisphosphatase II: glpX (SeSA_A3251), glpX1 (SeSA_A4301); fructose-1,6-bisphosphatase I: fbp (SeSA_A4684).

Siroheme biosynthesis, glutamyl-tRNA => siroheme (module M00846, complete in this genome):
(1) L-Glutamyl-tRNA(Glu) <=> (S)-4-Amino-5-oxopentanoate. Reaction R04109 (hemA), as in step 2 of module M00121.
(2) (S)-4-Amino-5-oxopentanoate <=> 5-Aminolevulinate. Reaction R02272 (hemL), as in step 3 of module M00121.
(3) 5-Aminolevulinate <=> Porphobilinogen. Reaction R00036 (hemB), as in step 4 of module M00121.
(4) Porphobilinogen <=> Hydroxymethylbilane. Reaction R00084 (hemC), as in step 5 of module M00121.
(5) Hydroxymethylbilane <=> Uroporphyrinogen III. Reaction R03165 (hemD), as in step 6 of module M00121.
(6) Uroporphyrinogen III <=> Precorrin 2. 2 S-Adenosyl-L-methionine + Uroporphyrinogen III <=> 2 S-Adenosyl-L-homocysteine + Precorrin 2 (R03194, EC 2.1.1.107). Catalysed by uroporphyrin-III C-methyltransferase / precorrin-2 dehydrogenase / sirohydrochlorin ferrochelatase: cysG (SeSA_A3675); uroporphyrin-III C-methyltransferase: SeSA_A4149.
(7) Precorrin 2 <=> Sirohydrochlorin. Precorrin 2 + NAD+ <=> Sirohydrochlorin + NADH + H+ (R03947, EC 1.3.1.76). Catalysed by uroporphyrin-III C-methyltransferase / precorrin-2 dehydrogenase / sirohydrochlorin ferrochelatase: cysG.
(8) Sirohydrochlorin <=> Siroheme. Siroheme + 2 H+ <=> Fe2+ + Sirohydrochlorin (R02864, EC 4.99.1.4). Catalysed by uroporphyrin-III C-methyltransferase / precorrin-2 dehydrogenase / sirohydrochlorin ferrochelatase: cysG.

Ubiquinone biosynthesis, O2-independent, prokaryotes, chorismate (+ polyprenyl-PP) => ubiquinol (module M00989, complete in this genome):
(1) Chorismate <=> 4-Hydroxybenzoate. Reaction R01302 (SeSA_A4425), as in step 1 of module M00117.
(2) 4-Hydroxybenzoate + all-trans-Polyprenyl diphosphate <=> 4-Hydroxy-3-polyprenylbenzoate. Reaction R05000 (ubiA), as in step 2 of module M00117.
(3) 4-Hydroxy-3-polyprenylbenzoate <=> 2-Polyprenylphenol. Reaction R04985 (ubiD, SeSA_A2586, kpdB), as in step 3 of module M00117.
(4) 2-Polyprenylphenol <=> 2-Polyprenyl-6-hydroxyphenol. 2-Polyprenylphenol + Prephenate + Acceptor <=> 2-Polyprenyl-6-hydroxyphenol + Phenylpyruvate + CO2 + Reduced acceptor (R13439, EC 1.97.1.15). Catalysed by 2-(all-trans-polyprenyl)phenol 6-hydroxylase (prephenate) UbiU: SeSA_A3463; 2-(all-trans-polyprenyl)phenol 6-hydroxylase (prephenate) UbiV: SeSA_A3464.
(5) 2-Polyprenyl-6-hydroxyphenol <=> 2-Polyprenyl-6-methoxyphenol. Reaction R08769 (ubiG), as in step 5 of module M00117.
(6) 2-Polyprenyl-6-methoxyphenol <=> 2-Methoxy-6-all-trans-polyprenyl-1,4-benzoquinol. 2-Polyprenyl-6-methoxyphenol + Prephenate + Acceptor <=> 2-Methoxy-6-all-trans-polyprenyl-1,4-benzoquinol + Phenylpyruvate + CO2 + Reduced acceptor (R13440, EC 1.97.1.15). Catalysed by 2-(all-trans-polyprenyl)phenol 6-hydroxylase (prephenate) UbiU: SeSA_A3463; 2-(all-trans-polyprenyl)phenol 6-hydroxylase (prephenate) UbiV: SeSA_A3464.
(7) 2-Methoxy-6-all-trans-polyprenyl-1,4-benzoquinol <=> 5-Methoxy-2-methyl-3-(all-trans-polyprenyl)benzene-1,4-diol. Reaction R09737 (SeSA_A4178), as in step 7 of module M00117.
(8) 5-Methoxy-2-methyl-3-(all-trans-polyprenyl)benzene-1,4-diol <=> 3-Demethylubiquinol. 5-Methoxy-2-methyl-3-(all-trans-polyprenyl)benzene-1,4-diol + Prephenate + Acceptor <=> 3-Demethylubiquinol + Phenylpyruvate + CO2 + Reduced acceptor (R13441, EC 1.97.1.15). Catalysed by 2-(all-trans-polyprenyl)phenol 6-hydroxylase (prephenate) UbiU: SeSA_A3463; 2-(all-trans-polyprenyl)phenol 6-hydroxylase (prephenate) UbiV: SeSA_A3464.
(9) 3-Demethylubiquinol <=> Ubiquinol. Reaction R12657 (ubiG), as in step 9 of module M00117.

PreQ1 biosynthesis, GTP => 7-Aminomethyl-7-deazaguanine (module M00988, complete in this genome):
(1) GTP <=> Formamidopyrimidine nucleoside triphosphate. Reaction R00428 (folE), as in step 1 of module M00126.
(2) Formamidopyrimidine nucleoside triphosphate <=> 2,5-Diaminopyrimidine nucleoside triphosphate. Reaction R05046 (folE), as in step 2 of module M00126.
(3) 2,5-Diaminopyrimidine nucleoside triphosphate <=> 2,5-Diamino-6-(5'-triphosphoryl-3',4'-trihydroxy-2'-oxopentyl)-amino-4-oxopyrimidine. Reaction R05048 (folE), as in step 3 of module M00126.
(4) 2,5-Diamino-6-(5'-triphosphoryl-3',4'-trihydroxy-2'-oxopentyl)-amino-4-oxopyrimidine <=> 7,8-Dihydroneopterin 3'-triphosphate. Reaction R04639 (folE), as in step 4 of module M00126.
(5) 7,8-Dihydroneopterin 3'-triphosphate <=> 6-Carboxy-5,6,7,8-tetrahydropterin. 7,8-Dihydroneopterin 3'-triphosphate + H2O <=> 6-Carboxy-5,6,7,8-tetrahydropterin + Acetaldehyde + Triphosphate (R09959, EC 4.1.2.50). Catalysed by 6-pyruvoyltetrahydropterin/6-carboxytetrahydropterin synthase: queD (SeSA_A3103).
(6) 6-Carboxy-5,6,7,8-tetrahydropterin <=> 7-Carboxy-7-carbaguanine. 6-Carboxy-5,6,7,8-tetrahydropterin <=> 7-Carboxy-7-carbaguanine + Ammonia (R10002, EC 4.3.99.3). Catalysed by 7-carboxy-7-deazaguanine synthase: SeSA_A3109.
(7) 7-Carboxy-7-carbaguanine <=> 7-Cyano-7-carbaguanine. 2 ATP + Ammonia + 7-Carboxy-7-carbaguanine <=> 2 AMP + 2 Diphosphate + 7-Cyano-7-carbaguanine (R09978, EC 6.3.4.20). Catalysed by 7-cyano-7-deazaguanine synthase: SeSA_A0514.
(8) 7-Cyano-7-carbaguanine <=> 7-Aminomethyl-7-carbaguanine. 7-Aminomethyl-7-carbaguanine + 2 NADP+ <=> 7-Cyano-7-carbaguanine + 2 NADPH + 2 H+ (R07605, EC 1.7.1.13). Catalysed by 7-cyano-7-deazaguanine reductase: queF (SeSA_A3128).

Shikimate pathway, phosphoenolpyruvate + erythrose-4P => chorismate (module M00022, complete in this genome):
(1) Phosphoenolpyruvate + D-Erythrose 4-phosphate <=> 2-Dehydro-3-deoxy-D-arabino-heptonate 7-phosphate. Phosphoenolpyruvate + D-Erythrose 4-phosphate + H2O <=> 2-Dehydro-3-deoxy-D-arabino-heptonate 7-phosphate + Orthophosphate (R01826, EC 2.5.1.54). Catalysed by 3-deoxy-7-phosphoheptulonate synthase: aroG (SeSA_A0919), aroH (SeSA_A1442), aroF (SeSA_A2864).
(2) 2-Dehydro-3-deoxy-D-arabino-heptonate 7-phosphate <=> 3-Dehydroquinate. 2-Dehydro-3-deoxy-D-arabino-heptonate 7-phosphate <=> 3-Dehydroquinate + Orthophosphate (R03083, EC 4.2.3.4). Catalysed by 3-dehydroquinate synthase: aroB (SeSA_A3683).
(3) 3-Dehydroquinate <=> 3-Dehydroshikimate. 3-Dehydroquinate <=> 3-Dehydroshikimate + H2O (R03084, EC 4.2.1.10). Catalysed by 3-dehydroquinate dehydratase I: aroD (SeSA_A1454).
(4) 3-Dehydroshikimate <=> Shikimate. Shikimate + NADP+ <=> 3-Dehydroshikimate + NADPH + H+ (R02413, EC 1.1.1.25, 1.1.1.282). Catalysed by shikimate dehydrogenase: aroE (SeSA_A3598); quinate/shikimate dehydrogenase: SeSA_A1455.
(5) Shikimate <=> Shikimate 3-phosphate. ATP + Shikimate <=> ADP + Shikimate 3-phosphate (R02412, EC 2.7.1.71). Catalysed by shikimate kinase: aroK (SeSA_A0444), aroK (SeSA_A3684).
(6) Shikimate 3-phosphate <=> 5-O-(1-Carboxyvinyl)-3-phosphoshikimate. Phosphoenolpyruvate + Shikimate 3-phosphate <=> Orthophosphate + 5-O-(1-Carboxyvinyl)-3-phosphoshikimate (R03460, EC 2.5.1.19). Catalysed by 3-phosphoshikimate 1-carboxyvinyltransferase: aroA (SeSA_A1091).
(7) 5-O-(1-Carboxyvinyl)-3-phosphoshikimate <=> Chorismate. 5-O-(1-Carboxyvinyl)-3-phosphoshikimate <=> Chorismate + Orthophosphate (R01714, EC 4.2.3.5). Catalysed by chorismate synthase: aroC (SeSA_A2613).

Pyridoxal phosphate biosynthesis, erythrose-4P => pyridoxal-P (module M00124, complete in this genome):
(1) D-Erythrose 4-phosphate <=> 4-Phospho-D-erythronate. D-Erythrose 4-phosphate + NAD+ + H2O <=> 4-Phospho-D-erythronate + NADH + H+ (R01825, EC 1.2.1.72). Catalysed by D-erythrose 4-phosphate dehydrogenase: epd (SeSA_A3243).
(2) 4-Phospho-D-erythronate <=> 2-Oxo-3-hydroxy-4-phosphobutanoate. 4-Phospho-D-erythronate + NAD+ <=> 2-Oxo-3-hydroxy-4-phosphobutanoate + NADH + H+ (R04210, EC 1.1.1.290). Catalysed by erythronate-4-phosphate dehydrogenase: SeSA_A2600.
(3) 2-Oxo-3-hydroxy-4-phosphobutanoate <=> O-Phospho-4-hydroxy-L-threonine. O-Phospho-4-hydroxy-L-threonine + 2-Oxoglutarate <=> 2-Oxo-3-hydroxy-4-phosphobutanoate + L-Glutamate (R05085, EC 2.6.1.52). Catalysed by phosphoserine aminotransferase: serC (SeSA_A1090).
(4) O-Phospho-4-hydroxy-L-threonine <=> 2-Amino-3-oxo-4-phosphonooxybutyrate. O-Phospho-4-hydroxy-L-threonine + NAD+ <=> 2-Amino-3-oxo-4-phosphonooxybutyrate + NADH + H+ (R05681, EC 1.1.1.262). Catalysed by 4-hydroxythreonine-4-phosphate dehydrogenase: pdxA (SeSA_A0102).
(5) 2-Amino-3-oxo-4-phosphonooxybutyrate <=> 3-Amino-2-oxopropyl phosphate. 2-Amino-3-oxo-4-phosphonooxybutyrate <=> 3-Amino-2-oxopropyl phosphate + CO2 (R07406, EC 1.1.1.262). Catalysed by 4-hydroxythreonine-4-phosphate dehydrogenase: pdxA.
(6) 3-Amino-2-oxopropyl phosphate <=> Pyridoxine phosphate. 3-Amino-2-oxopropyl phosphate + 1-Deoxy-D-xylulose 5-phosphate <=> Pyridoxine phosphate + Orthophosphate + 2 H2O (R05838, EC 2.6.99.2). Catalysed by pyridoxine 5-phosphate synthase: pdxJ (SeSA_A2821).
(7) Pyridoxine phosphate <=> Pyridoxal phosphate. Pyridoxine phosphate + Oxygen <=> Hydrogen peroxide + Pyridoxal phosphate (R00278, EC 1.4.3.5). Catalysed by pyridoxamine 5'-phosphate oxidase: pdxH (SeSA_A1545).

UDP-MurNAc biosynthesis, Fru-6P => UDP-MurNAc (module M00995, complete in this genome):
(1) D-Fructose 6-phosphate <=> D-Glucosamine 6-phosphate. L-Glutamine + D-Fructose 6-phosphate <=> L-Glutamate + D-Glucosamine 6-phosphate (R00768, EC 2.6.1.16). Catalysed by glutamine---fructose-6-phosphate transaminase (isomerizing): glmS (SeSA_A4070).
(2) D-Glucosamine 6-phosphate <=> alpha-D-Glucosamine 1-phosphate. alpha-D-Glucosamine 1-phosphate <=> D-Glucosamine 6-phosphate (R02060, EC 5.4.2.10). Catalysed by phosphoglucosamine mutase: glmM (SeSA_A3483), SeSA_B0091.
(3) alpha-D-Glucosamine 1-phosphate <=> N-Acetyl-alpha-D-glucosamine 1-phosphate. Acetyl-CoA + alpha-D-Glucosamine 1-phosphate <=> CoA + N-Acetyl-alpha-D-glucosamine 1-phosphate (R05332, EC 2.3.1.157). Catalysed by bifunctional UDP-N-acetylglucosamine pyrophosphorylase / glucosamine-1-phosphate N-acetyltransferase: glmU (SeSA_A4071).
(4) N-Acetyl-alpha-D-glucosamine 1-phosphate <=> UDP-N-acetyl-alpha-D-glucosamine. UTP + N-Acetyl-alpha-D-glucosamine 1-phosphate <=> Diphosphate + UDP-N-acetyl-alpha-D-glucosamine (R00416, EC 2.7.7.23). Catalysed by bifunctional UDP-N-acetylglucosamine pyrophosphorylase / glucosamine-1-phosphate N-acetyltransferase: glmU.
(5) UDP-N-acetyl-alpha-D-glucosamine <=> UDP-N-acetyl-3-(1-carboxyvinyl)-D-glucosamine. Phosphoenolpyruvate + UDP-N-acetyl-alpha-D-glucosamine <=> UDP-N-acetyl-3-(1-carboxyvinyl)-D-glucosamine + Orthophosphate (R00660, EC 2.5.1.7). Catalysed by UDP-N-acetylglucosamine 1-carboxyvinyltransferase: murA (SeSA_A3499).
(6) UDP-N-acetyl-3-(1-carboxyvinyl)-D-glucosamine <=> UDP-N-acetylmuramate. UDP-N-acetylmuramate + NAD+ <=> UDP-N-acetyl-3-(1-carboxyvinyl)-D-glucosamine + NADH + H+ (R03191, EC 1.3.1.98). Catalysed by UDP-N-acetylmuramate dehydrogenase: murB (SeSA_A4348). Alternatively: UDP-N-acetylmuramate + NADP+ <=> UDP-N-acetyl-3-(1-carboxyvinyl)-D-glucosamine + NADPH + H+ (R03192, EC 1.3.1.98). Catalysed by UDP-N-acetylmuramate dehydrogenase: murB.

Methylcitrate cycle (module M00982, complete in this genome):
(1) Oxaloacetate + Propanoyl-CoA <=> 2-Methylcitrate. 2-Methylcitrate + CoA <=> Propanoyl-CoA + Oxaloacetate + H2O (R00931, EC 2.3.3.5). Catalysed by 2-methylcitrate synthase: prpC.
(2) 2-Methylcitrate <=> 2-Methyl-trans-aconitate. Reaction R11263. No gene is listed for this step.
(3) 2-Methyl-trans-aconitate <=> (Z)-But-2-ene-1,2,3-tricarboxylate. Reaction R11264. No gene is listed for this step.
Alternative to steps 2-3: 2-Methylcitrate <=> (Z)-But-2-ene-1,2,3-tricarboxylate. 2-Methylcitrate <=> (Z)-But-2-ene-1,2,3-tricarboxylate + H2O (R04424, EC 4.2.1.79). Catalysed by 2-methylcitrate dehydratase: prpD (SeSA_A0422).
(4) (Z)-But-2-ene-1,2,3-tricarboxylate <=> (2S,3R)-3-Hydroxybutane-1,2,3-tricarboxylate. (2S,3R)-3-Hydroxybutane-1,2,3-tricarboxylate <=> (Z)-But-2-ene-1,2,3-tricarboxylate + H2O (R04425, EC 4.2.1.99). Catalysed by aconitate hydratase 2 / 2-methylisocitrate dehydratase: acnB; aconitate hydratase A / 2-methylisocitrate dehydratase: acnA.
(5) (2S,3R)-3-Hydroxybutane-1,2,3-tricarboxylate <=> Succinate. (2S,3R)-3-Hydroxybutane-1,2,3-tricarboxylate <=> Pyruvate + Succinate (R00409, EC 4.1.3.30). Catalysed by isocitrate/methylisocitrate lyase: aceA (SeSA_A4395); methylisocitrate lyase: prpB (SeSA_A0420).
(6) Succinate <=> Fumarate. Reaction R02164 (sdhA, sdhB, sdhC, sdhD, frdA, frdB, frdC, SeSA_A4610), as in step 8 of module M00009.
(7) Fumarate <=> (S)-Malate. Reaction R01082 (SeSA_A1485, SeSA_A1567, SeSA_A4555, fumC, SeSA_A3250), as in step 9 of module M00009.
(8) (S)-Malate <=> Oxaloacetate. Reaction R00342 (mdh), as in step 10 of module M00009.

Tryptophan biosynthesis, chorismate => tryptophan (module M00023, complete in this genome):
(1) Chorismate <=> Anthranilate. Chorismate + Ammonia <=> Anthranilate + Pyruvate + H2O (R00985, EC 4.1.3.27). Catalysed by anthranilate synthase component I: trpE (SeSA_A1855); anthranilate synthase/phosphoribosyltransferase: trpD (SeSA_A1856). Alternatively: Chorismate + L-Glutamine <=> Anthranilate + Pyruvate + L-Glutamate (R00986, EC 4.1.3.27). Catalysed by anthranilate synthase component I: trpE; anthranilate synthase/phosphoribosyltransferase: trpD.
(2) Anthranilate <=> N-(5-Phospho-D-ribosyl)anthranilate. N-(5-Phospho-D-ribosyl)anthranilate + Diphosphate <=> Anthranilate + 5-Phospho-alpha-D-ribose 1-diphosphate (R01073, EC 2.4.2.18). Catalysed by anthranilate synthase/phosphoribosyltransferase: trpD.
(3) N-(5-Phospho-D-ribosyl)anthranilate <=> 1-(2-Carboxyphenylamino)-1-deoxy-D-ribulose 5-phosphate (R03509, EC 5.3.1.24). Catalysed by indole-3-glycerol phosphate synthase / phosphoribosylanthranilate isomerase: SeSA_A1857.
(4) 1-(2-Carboxyphenylamino)-1-deoxy-D-ribulose 5-phosphate <=> Indoleglycerol phosphate. 1-(2-Carboxyphenylamino)-1-deoxy-D-ribulose 5-phosphate <=> Indoleglycerol phosphate + CO2 + H2O (R03508, EC 4.1.1.48). Catalysed by indole-3-glycerol phosphate synthase / phosphoribosylanthranilate isomerase: SeSA_A1857.
(5) Indoleglycerol phosphate <=> L-Tryptophan. L-Serine + Indoleglycerol phosphate <=> L-Tryptophan + D-Glyceraldehyde 3-phosphate + H2O (R02722, EC 4.2.1.20). Catalysed by tryptophan synthase alpha chain: trpA (SeSA_A1859); tryptophan synthase beta chain: trpB (SeSA_A1858).
